Valine, leucine and isoleucine degradation in Streptococcus gallolyticus
Subsystem of 315405.105 (emmamglass/ProbioticsAndWomensHealth), a genome-scale metabolic model of Streptococcus gallolyticus. It holds 11 reactions and 4 genes.
The model file names no subsystems; reactions are grouped by the subsystem or pathway that their identifiers have in BiGG, VMH, KEGG or MetaCyc, so a group may be only a fragment of its pathway.
The model names genes by KEGG entries, such as dex:HWD60_13890. These are probably homologs, not this organism's own genes.

1. (S)-3-Hydroxyisobutyryl-CoA hydro-lyase (rxn02949_c), EC 4.2.1.17
   Methacrylyl-CoA + H2O ⇌ (S)-3-Hydroxyisobutyryl-CoA  (cytosol)
   Genes: dex:HWD60_13890

2. Enoyl-Coa Hydratase, 3-Hydroxyisovaleryl-Coa Forming (rxn35541_c), EC 4.2.1.17
   Dimethylacryloyl-CoA + H2O ⇌ 3-Hydroxyisovaleryl-CoA  (cytosol)
   Genes: dex:HWD60_13890

3. Unsaturated Acyl-Coa Hydratase (rxn37861_c), EC 4.2.1.17
   2-methyl-3-hydroxy-butyryl-CoA ⇌ Tiglyl-CoA + H2O  (cytosol)
   Genes: dex:HWD60_13890

4. (R)-Methylmalonyl-Coa Coa-Carbonylmutase (rxn20202_c), EC 5.4.99.2
   L-methylmalonyl-CoA ⇌ Succinyl-CoA  (cytosol)
   Genes: lis:LIL_20263

5. Valine Transaminase (rxn38055_c), EC 2.6.1.42, 2.6.1.6
   2-Oxoglutarate + L-Valine ⇌ L-Glutamate + 3-Methyl-2-oxobutanoate  (cytosol)
   Genes: sgg:SGGBAA2069_c09540

6. Isoleucine Transaminase (rxn38053_c), EC 2.6.1.42
   L-Isoleucine + 2-Oxoglutarate ⇌ L-Glutamate + 3MOP  (cytosol)
   Genes: sgg:SGGBAA2069_c09540

7. BRANCHED-CHAINAMINOTRANSFERLEU-RXN (rxn38054_c), EC 2.6.1.42, 2.6.1.6, 2.6.1.67
   L-Leucine + 2-Oxoglutarate ⇌ L-Glutamate + 4MOP  (cytosol)
   Genes: sgg:SGGBAA2069_c09540

8. 3-methyl-2-oxobutanoate dehydrogenase, 4-Methyl-2-oxopentanoate transforming (rxn35554_c), EC 1.2.4.4
   4MOP + TPP + H+ ⇌ 3-Methyl-1-hydroxybutyl-TPP + CO2  (cytosol)
   Genes: sta:STHERM_c19760

9. 3-methyl-2-oxobutanoate dehydrogenase, 3-Methyl-2-oxopentanoate transforming (rxn35553_c), EC 1.2.4.4
   TPP + H+ + 3MOP ⇌ 2-Methyl-1-hydroxybutyl-TPP + CO2  (cytosol)
   Genes: sta:STHERM_c19760

10. 3-methyl-2-oxobutanoate dehydrogenase (rxn35549_c), EC 1.2.4.4
   TPP + H+ + 3-Methyl-2-oxobutanoate ⇌ CO2 + 2-Methyl-1-hydroxypropyl-TPP  (cytosol)
   Genes: sta:STHERM_c19760

11. 3-methyl-2-oxobutanoate dehydrogenase, 2-Methyl-1-hydroxypropyl-ThPP transforming (rxn35551_c), EC 1.2.4.4
   2-Methyl-1-hydroxypropyl-TPP + Lipoamide ⇌ TPP + S-(2-Methylpropionyl)-dihydrolipoamide  (cytosol)
   Genes: sta:STHERM_c19760

Genes: dex:HWD60_13890, lis:LIL_20263, sta:STHERM_c19760, sgg:SGGBAA2069_c09540